A KEGG organism pathway
Organism: Weissella tructae WS08 (Prokaryotes > Bacteria > Bacilli > Weissella)
Derived from the reference map by orthology, which does not show that the pathway is active here.
Only part of this genome's gene assignments is listed here.

Reaction sequence 1
1) ADP => dADP. dADP + Thioredoxin disulfide + H2O <=> Thioredoxin + ADP (R02017, EC 1.17.4.1). Catalysed by ribonucleoside-diphosphate reductase alpha chain: WS08_0270; ribonucleoside-diphosphate reductase beta chain: WS08_0271.
2) dADP <=> dATP. ATP + dADP <=> ADP + dATP (R01137, EC 2.7.4.6). Catalysed by nucleoside-diphosphate kinase: WS08_0636.
3) New starting compound: GDP => dGDP. dGDP + Thioredoxin disulfide + H2O <=> GDP + Thioredoxin (R02019, EC 1.17.4.1). Catalysed by ribonucleoside-diphosphate reductase alpha chain: WS08_0270; ribonucleoside-diphosphate reductase beta chain: WS08_0271.
4) dGDP <=> dGTP. ATP + dGDP <=> ADP + dGTP (R01857, EC 2.7.4.6). Catalysed by nucleoside-diphosphate kinase: WS08_0636.
5) New starting compound: CDP => dCDP. dCDP + Thioredoxin disulfide + H2O <=> Thioredoxin + CDP (R02024, EC 1.17.4.1). Catalysed by ribonucleoside-diphosphate reductase alpha chain: WS08_0270; ribonucleoside-diphosphate reductase beta chain: WS08_0271.
6) dCDP <=> dCTP. ATP + dCDP <=> ADP + dCTP (R02326, EC 2.7.4.6). Catalysed by nucleoside-diphosphate kinase: WS08_0636.
7) New starting compound: UDP <=> dUDP. dUDP + Thioredoxin disulfide + H2O <=> Thioredoxin + UDP (R02018, EC 1.17.4.1). Catalysed by ribonucleoside-diphosphate reductase alpha chain: WS08_0270; ribonucleoside-diphosphate reductase beta chain: WS08_0271.
8) dUDP <=> dUTP. ATP + dUDP <=> ADP + dUTP (R02331, EC 2.7.4.6). Catalysed by nucleoside-diphosphate kinase: WS08_0636.

Reaction sequence 2
1) UDP <=> dUDP. Reaction R02018 (WS08_0270, WS08_0271), as in step 7 of reaction sequence 1.
2) dUDP <=> dUTP. Reaction R02331 (WS08_0636), as in step 8 of reaction sequence 1.
3) dUTP => dUMP. dUTP + H2O <=> dUMP + Diphosphate (R02100, EC 3.6.1.23). Catalysed by dUTP diphosphatase: WS08_1014.
4) dUMP => dTMP. dUMP + 5,10-Methylenetetrahydrofolate <=> Dihydrofolate + dTMP (R02101, EC 2.1.1.45). Catalysed by thymidylate synthase: WS08_0231.
5) dTMP => dTDP. ATP + dTMP <=> ADP + dTDP (R02094, EC 2.7.4.9). Catalysed by dTMP kinase: WS08_1108.
6) dTDP <=> dTTP. ATP + dTDP <=> ADP + dTTP (R02093, EC 2.7.4.6). Catalysed by nucleoside-diphosphate kinase: WS08_0636.

Reaction sequence 3
1) IMP => Xanthosine 5'-phosphate. IMP + NAD+ + H2O <=> Xanthosine 5'-phosphate + NADH + H+ (R01130, EC 1.1.1.205). Catalysed by IMP dehydrogenase: WS08_0395.
2) Xanthosine 5'-phosphate => GMP. ATP + Xanthosine 5'-phosphate + Ammonia <=> AMP + Diphosphate + GMP (R01230, EC 6.3.5.2). Catalysed by GMP synthase (glutamine-hydrolysing): WS08_1251. Alternatively: ATP + Xanthosine 5'-phosphate + L-Glutamine + H2O <=> AMP + Diphosphate + GMP + L-Glutamate (R01231, EC 6.3.5.2). Catalysed by GMP synthase (glutamine-hydrolysing): WS08_1251.
3) GMP <=> GDP. ATP + GMP <=> ADP + GDP (R00332, EC 2.7.4.8). Catalysed by guanylate kinase: WS08_0074, WS08_0899.
4) GDP <=> GTP. ATP + GDP <=> ADP + GTP (R00330, EC 2.7.4.6). Catalysed by nucleoside-diphosphate kinase: WS08_0636.

Reaction sequence 4
1) UMP <=> UDP. ATP + UMP <=> ADP + UDP (R00158, EC 2.7.4.22). Catalysed by uridylate kinase: WS08_0755.
2) UDP <=> UTP. ATP + UDP <=> ADP + UTP (R00156, EC 2.7.4.6). Catalysed by nucleoside-diphosphate kinase: WS08_0636.
3) UTP => CTP. ATP + UTP + Ammonia <=> ADP + Orthophosphate + CTP (R00571, EC 6.3.4.2). Catalysed by CTP synthase: WS08_0061. Alternatively: ATP + UTP + L-Glutamine + H2O <=> ADP + Orthophosphate + CTP + L-Glutamate (R00573, EC 6.3.4.2). Catalysed by CTP synthase: WS08_0061.
4) CTP <=> CDP. ATP + CDP <=> ADP + CTP (R00570, EC 2.7.4.6). Catalysed by nucleoside-diphosphate kinase: WS08_0636.

Reaction sequence 5
1) IMP => N6-(1,2-Dicarboxyethyl)-AMP. GTP + IMP + L-Aspartate <=> GDP + Orthophosphate + N6-(1,2-Dicarboxyethyl)-AMP (R01135, EC 6.3.4.4). Catalysed by adenylosuccinate synthase: WS08_0116.
2) N6-(1,2-Dicarboxyethyl)-AMP => AMP. N6-(1,2-Dicarboxyethyl)-AMP <=> Fumarate + AMP (R01083, EC 4.3.2.2). Catalysed by adenylosuccinate lyase: WS08_0864.
3) AMP <=> ADP. ATP + AMP <=> 2 ADP (R00127, EC 2.7.4.3). Catalysed by adenylate kinase: WS08_1076.
4) ADP <=> ATP. ATP + NDP <=> ADP + Nucleoside triphosphate (R00331, EC 2.7.4.6). Catalysed by nucleoside-diphosphate kinase: WS08_0636.

Reaction sequence 6 (genes listed for only part of it)
1) GMP => Guanosine. GMP + H2O <=> Guanosine + Orthophosphate (R01227, EC 3.1.3.5). Catalysed by 5'-nucleotidase: WS08_0377.
2) Guanosine <=> Guanine. Guanosine + Orthophosphate <=> Guanine + alpha-D-Ribose 1-phosphate (R02147, EC 2.4.2.1). Catalysed by purine-nucleoside phosphorylase: WS08_0969.
3) Guanine => Xanthine. Reaction R01676.
4) Xanthine => Urate. Reaction R02103 or R02107.

Further reactions
IMP => Inosine. IMP + H2O <=> Inosine + Orthophosphate (R01126, EC 3.1.3.5). Catalysed by 5'-nucleotidase: WS08_0377.
AMP => Adenosine. AMP + H2O <=> Adenosine + Orthophosphate (R00183, EC 3.1.3.5). Catalysed by 5'-nucleotidase: WS08_0377.
Inosine <=> Hypoxanthine. Inosine + Orthophosphate <=> Hypoxanthine + alpha-D-Ribose 1-phosphate (R01863, EC 2.4.2.1). Catalysed by purine-nucleoside phosphorylase: WS08_0969.
Adenine <=> AMP. AMP + Diphosphate <=> Adenine + 5-Phospho-alpha-D-ribose 1-diphosphate (R00190, EC 2.4.2.7). Catalysed by adenine phosphoribosyltransferase: WS08_0764.
Adenine => Hypoxanthine. Adenine + H2O <=> Hypoxanthine + Ammonia (R01244, EC 3.5.4.2). Catalysed by adenine deaminase: WS08_0582.
Hypoxanthine => IMP. IMP + Diphosphate <=> Hypoxanthine + 5-Phospho-alpha-D-ribose 1-diphosphate (R01132, EC 2.4.2.8). Catalysed by hypoxanthine phosphoribosyltransferase: WS08_0117, WS08_0244.
GMP => IMP. IMP + Ammonia + NADP+ <=> GMP + NADPH + H+ (R01134, EC 1.7.1.7). Catalysed by GMP reductase: WS08_0141.
dGMP => Deoxyguanosine. dGMP + H2O <=> Deoxyguanosine + Orthophosphate (R01968, EC 3.1.3.5). Catalysed by 5'-nucleotidase: WS08_0377.
Deoxyguanosine <=> Guanine. Deoxyguanosine + Orthophosphate <=> Guanine + 2-Deoxy-D-ribose 1-phosphate (R01969, EC 2.4.2.1). Catalysed by purine-nucleoside phosphorylase: WS08_0969.
Guanine => GMP. GMP + Diphosphate <=> Guanine + 5-Phospho-alpha-D-ribose 1-diphosphate (R01229, EC 2.4.2.22, 2.4.2.8). Catalysed by hypoxanthine phosphoribosyltransferase: WS08_0117, WS08_0244; xanthine phosphoribosyltransferase: WS08_0020.
dGMP <=> dGDP. ATP + dGMP <=> ADP + dGDP (R02090, EC 2.7.4.8). Catalysed by guanylate kinase: WS08_0074, WS08_0899.
Uracil => UMP. UMP + Diphosphate <=> Uracil + 5-Phospho-alpha-D-ribose 1-diphosphate (R00966, EC 2.4.2.9). Catalysed by uracil phosphoribosyltransferase: WS08_1140; pyrimidine operon attenuation protein / uracil phosphoribosyltransferase: WS08_0868.
UMP => Uridine. UMP + H2O <=> Uridine + Orthophosphate (R00963, EC 3.1.3.5). Catalysed by 5'-nucleotidase: WS08_0377.
Uridine => UMP. ATP + Uridine <=> ADP + UMP (R00964, EC 2.7.1.48). Catalysed by uridine kinase: WS08_0494.
Uridine => UMP. GTP + Uridine <=> GDP + UMP (R00968, EC 2.7.1.48). Catalysed by uridine kinase: WS08_0494.
CMP => Cytidine. CMP + H2O <=> Cytidine + Orthophosphate (R00511, EC 3.1.3.5). Catalysed by 5'-nucleotidase: WS08_0377.
Cytidine => CMP. ATP + Cytidine <=> ADP + CMP (R00513, EC 2.7.1.48). Catalysed by uridine kinase: WS08_0494.
CMP <=> CDP. ATP + CMP <=> ADP + CDP (R00512, EC 2.7.4.25). Catalysed by CMP/dCMP kinase: WS08_0723.
Cytidine => CMP. GTP + Cytidine <=> GDP + CMP (R00517, EC 2.7.1.48). Catalysed by uridine kinase: WS08_0494.
Cytidine => Uridine. Cytidine + H2O <=> Uridine + Ammonia (R01878, EC 3.5.4.5). Catalysed by cytidine deaminase: WS08_0844.
dCMP => dUMP. dCMP + H2O <=> dUMP + Ammonia (R01663, EC 3.5.4.12). Catalysed by dCMP deaminase: WS08_0230.
dUMP => dUDP. ATP + dUMP <=> ADP + dUDP (R02098, EC 2.7.4.9). Catalysed by dTMP kinase: WS08_1108.
dUMP => Deoxyuridine. dUMP + H2O <=> Deoxyuridine + Orthophosphate (R02102, EC 3.1.3.5). Catalysed by 5'-nucleotidase: WS08_0377.
Deoxyuridine => dUMP. ATP + Deoxyuridine <=> ADP + dUMP (R02099, EC 2.7.1.21). Catalysed by thymidine kinase: WS08_1145.
dCMP => Deoxycytidine. dCMP + H2O <=> Deoxycytidine + Orthophosphate (R01664, EC 3.1.3.5). Catalysed by 5'-nucleotidase: WS08_0377.
dCMP <=> dCDP. ATP + dCMP <=> ADP + dCDP (R01665, EC 2.7.4.25). Catalysed by CMP/dCMP kinase: WS08_0723.
Deoxycytidine => Deoxyuridine. Deoxycytidine + H2O <=> Deoxyuridine + Ammonia (R02485, EC 3.5.4.5). Catalysed by cytidine deaminase: WS08_0844.
dTMP => Thymidine. dTMP + H2O <=> Thymidine + Orthophosphate (R01569, EC 3.1.3.5). Catalysed by 5'-nucleotidase: WS08_0377.
Thymidine => dTMP. ATP + Thymidine <=> ADP + dTMP (R01567, EC 2.7.1.21). Catalysed by thymidine kinase: WS08_1145.
Adenosine <=> Adenine. Adenosine + Orthophosphate <=> Adenine + alpha-D-Ribose 1-phosphate (R01561, EC 2.4.2.1). Catalysed by purine-nucleoside phosphorylase: WS08_0969.
Xanthine => Xanthosine 5'-phosphate. Xanthosine 5'-phosphate + Diphosphate <=> Xanthine + 5-Phospho-alpha-D-ribose 1-diphosphate (R02142, EC 2.4.2.22, 2.4.2.8). Catalysed by hypoxanthine phosphoribosyltransferase: WS08_0117, WS08_0244; xanthine phosphoribosyltransferase: WS08_0020.
Xanthosine 5'-phosphate => Xanthosine. Xanthosine 5'-phosphate + H2O <=> Xanthosine + Orthophosphate (R02719, EC 3.1.3.5). Catalysed by 5'-nucleotidase: WS08_0377.
Xanthosine <=> Xanthine. Xanthosine + Orthophosphate <=> Xanthine + alpha-D-Ribose 1-phosphate (R02297, EC 2.4.2.1). Catalysed by purine-nucleoside phosphorylase: WS08_0969.
XTP => Xanthosine 5'-phosphate. XTP + H2O <=> Xanthosine 5'-phosphate + Diphosphate (R02720, EC 3.6.1.66). Catalysed by XTP/dITP diphosphohydrolase: WS08_0426, WS08_0812.
dIDP <=> dITP. ATP + dIDP <=> ADP + dITP (R03530, EC 2.7.4.6). Catalysed by nucleoside-diphosphate kinase: WS08_0636.
dITP => 2'-Deoxyinosine 5'-phosphate. dITP + H2O <=> 2'-Deoxyinosine 5'-phosphate + Diphosphate (R03531, EC 3.6.1.66). Catalysed by XTP/dITP diphosphohydrolase: WS08_0426, WS08_0812.
2'-Deoxyinosine 5'-phosphate => Deoxyinosine. 2'-Deoxyinosine 5'-phosphate + H2O <=> Deoxyinosine + Orthophosphate (R12958, EC 3.1.3.5). Catalysed by 5'-nucleotidase: WS08_0377.
Deoxyinosine <=> Hypoxanthine. Deoxyinosine + Orthophosphate <=> Hypoxanthine + 2-Deoxy-D-ribose 1-phosphate (R02748, EC 2.4.2.1). Catalysed by purine-nucleoside phosphorylase: WS08_0969.
IDP <=> ITP. ATP + IDP <=> ADP + ITP (R00722, EC 2.7.4.6). Catalysed by nucleoside-diphosphate kinase: WS08_0636.
dAMP <=> dADP. ATP + dAMP <=> ADP + dADP (R01547, EC 2.7.4.3). Catalysed by adenylate kinase: WS08_1076.
dAMP => Deoxyadenosine. dAMP + H2O <=> Deoxyadenosine + Orthophosphate (R02088, EC 3.1.3.5). Catalysed by 5'-nucleotidase: WS08_0377.
Deoxyadenosine <=> Adenine. Deoxyadenosine + Orthophosphate <=> Adenine + 2-Deoxy-D-ribose 1-phosphate (R02557, EC 2.4.2.1). Catalysed by purine-nucleoside phosphorylase: WS08_0969.

The pathway described above: Nucleotide metabolism - Weissella tructae WS08
KEGG pathway wce01232
Class: Pathway map

Modules complete in this genome
Adenine ribonucleotide biosynthesis, IMP => ADP,ATP (M00049)
Guanine ribonucleotide biosynthesis, IMP => GDP,GTP (M00050)
Pyrimidine ribonucleotide biosynthesis, UMP => UDP/UTP,CDP/CTP (M00052)
Deoxyribonucleotide biosynthesis, ADP/GDP/CDP/UDP => dATP/dGTP/dCTP/dUTP (M00053)
Pyrimidine deoxyribonucleotide biosynthesis, UDP => dTTP (M00938)
